Pathway: Porphyrin metabolism - Mesorhizobium sp. 8
KEGG pathway mesr00860
Organism: Mesorhizobium sp. 8 (Prokaryotes > Bacteria > Alphaproteobacteria > Mesorhizobium)
Projected from a reference pathway through KEGG orthologs, so not all of it need apply to this organism.
Only part of this genome's gene assignments is listed here.
Class: Metabolism > Metabolism of cofactors and vitamins

Cobalamin biosynthesis, cobyrinate a,c-diamide => cobalamin (module M00122, partly present)
1. Cob(II)yrinate a,c diamide => Adenosyl cobyrinate a,c diamide. 2 ATP + 2 Cob(II)yrinate a,c diamide + [Reduced NADPH---hemoprotein reductase] <=> 2 Triphosphate + 2 Adenosyl cobyrinate a,c diamide + [Oxidized NADPH---hemoprotein reductase] (R12184, EC 2.5.1.17). Catalysed by cob(I)alamin adenosyltransferase: cobO (FGU64_05505).
2. Adenosyl cobyrinate a,c diamide => Adenosyl cobyrinate hexaamide. Adenosyl cobyrinate a,c diamide + 4 L-Glutamine + 4 ATP + 4 H2O <=> Adenosyl cobyrinate hexaamide + 4 L-Glutamate + 4 Orthophosphate + 4 ADP (R05225, EC 6.3.5.10). Catalysed by adenosylcobyric acid synthase: FGU64_05160.
3. Adenosyl cobyrinate hexaamide => Adenosyl cobinamide. ATP + Adenosyl cobyrinate hexaamide + (R)-1-Aminopropan-2-ol <=> ADP + Orthophosphate + Adenosyl cobinamide (R07302, EC 6.3.1.10). Catalysed by adenosylcobinamide-phosphate synthase: FGU64_05500.
4. Adenosyl cobinamide => Adenosyl cobinamide phosphate. Adenosyl cobinamide + ATP <=> Adenosyl cobinamide phosphate + ADP (R05221, EC 2.7.1.156). Catalysed by adenosylcobinamide kinase / adenosylcobinamide-phosphate guanylyltransferase: cobU (FGU64_05510). Alternatively: Adenosyl cobinamide + GTP <=> Adenosyl cobinamide phosphate + GDP (R06558, EC 2.7.1.156). Catalysed by adenosylcobinamide kinase / adenosylcobinamide-phosphate guanylyltransferase: cobU.
  Alternative to steps 3-4: Adenosyl cobyrinate hexaamide => Adenosyl cobinamide phosphate. Adenosyl cobyrinate hexaamide + D-1-Aminopropan-2-ol O-phosphate + ATP <=> Adenosyl cobinamide phosphate + ADP + Orthophosphate (R06529, EC 6.3.1.10). Catalysed by adenosylcobinamide-phosphate synthase: FGU64_05500.
5. Adenosyl cobinamide phosphate => Adenosine-GDP-cobinamide. Adenosyl cobinamide phosphate + GTP <=> Adenosine-GDP-cobinamide + Diphosphate (R05222, EC 2.7.7.62). Catalysed by adenosylcobinamide kinase / adenosylcobinamide-phosphate guanylyltransferase: cobU.
6. New starting compound: Dimethylbenzimidazole => N1-(5-Phospho-alpha-D-ribosyl)-5,6-dimethylbenzimidazole. Nicotinate D-ribonucleotide + Dimethylbenzimidazole <=> Nicotinate + N1-(5-Phospho-alpha-D-ribosyl)-5,6-dimethylbenzimidazole + H+ (R04148, EC 2.4.2.21). Catalysed by nicotinate-nucleotide--dimethylbenzimidazole phosphoribosyltransferase: FGU64_04330.
7. N1-(5-Phospho-alpha-D-ribosyl)-5,6-dimethylbenzimidazole => alpha-Ribazole. Reaction R04594.
8. Adenosine-GDP-cobinamide + alpha-Ribazole => Cobamide coenzyme. Cobamide coenzyme + GMP <=> Adenosine-GDP-cobinamide + alpha-Ribazole (R05223, EC 2.7.8.26). Catalysed by adenosylcobinamide-GDP ribazoletransferase: cobS (FGU64_05740).

Cobalamin biosynthesis, aerobic, uroporphyrinogen III => precorrin 2 => cobyrinate a,c-diamide (module M00925, partly present)
1. Uroporphyrinogen III => Precorrin 2. 2 S-Adenosyl-L-methionine + Uroporphyrinogen III <=> 2 S-Adenosyl-L-homocysteine + Precorrin 2 (R03194, EC 2.1.1.107). Catalysed by uroporphyrin-III C-methyltransferase / precorrin-2 dehydrogenase / sirohydrochlorin ferrochelatase: cobA (FGU64_11080); uroporphyrin-III C-methyltransferase: cobA (FGU64_05730).
2. Precorrin 2 => Precorrin 3A. S-Adenosyl-L-methionine + Precorrin 2 <=> S-Adenosyl-L-homocysteine + Precorrin 3A + H+ (R03948, EC 2.1.1.130). Catalysed by precorrin-2/cobalt-factor-2 C20-methyltransferase: FGU64_05700.
3. Precorrin 3A => Precorrin 3B. Precorrin 3A + Oxygen + NADH + H+ <=> Precorrin 3B + NAD+ + H2O (R05217, EC 1.14.13.83). Catalysed by precorrin-3B synthase: cobG (FGU64_05690).
4. Precorrin 3B => Precorrin 4. Reaction R05180.
5. Precorrin 4 => Precorrin 5. S-Adenosyl-L-methionine + Precorrin 4 <=> S-Adenosyl-L-homocysteine + Precorrin 5 (R05181, EC 2.1.1.133). Catalysed by precorrin-4/cobalt-precorrin-4 C11-methyltransferase: cobM (FGU64_05725).
6. Precorrin 5 => Precorrin 6X. Precorrin 6X + Acetate + S-Adenosyl-L-homocysteine <=> Precorrin 5 + S-Adenosyl-L-methionine + H2O (R05219, EC 2.1.1.152). Catalysed by precorrin-6A synthase: FGU64_05965.
7. Precorrin 6X => Precorrin 6Y. Reaction R05150.
8. Precorrin 6Y => Precorrin 8X. 2 S-Adenosyl-L-methionine + Precorrin 6Y <=> 2 S-Adenosyl-L-homocysteine + Precorrin 8X + CO2 (R05149, EC 2.1.1.132). Catalysed by precorrin-6B C5,15-methyltransferase / cobalt-precorrin-6B C5,C15-methyltransferase: cbiE (FGU64_05715).
9. Precorrin 8X => Hydrogenobyrinate. Reaction R05177.
10. Hydrogenobyrinate => Hydrogenobyrinate a,c diamide. Reaction R05224.
11. Hydrogenobyrinate a,c diamide => Cob(II)yrinate a,c diamide. Hydrogenobyrinate a,c diamide + Cobalt ion + ATP + H2O <=> Cob(II)yrinate a,c diamide + Orthophosphate + ADP + H+ (R05227, EC 6.6.1.2). Catalysed by cobaltochelatase CobS: cobS (FGU64_12465); cobaltochelatase CobT: cobT (FGU64_12460).

Siroheme biosynthesis, glutamyl-tRNA => siroheme (module M00846, partly present)
1. L-Glutamyl-tRNA(Glu) => (S)-4-Amino-5-oxopentanoate. Reaction R04109.
2. (S)-4-Amino-5-oxopentanoate => 5-Aminolevulinate. Reaction R02272.
3. 5-Aminolevulinate => Porphobilinogen. 2 5-Aminolevulinate <=> Porphobilinogen + 2 H2O (R00036, EC 4.2.1.24). Catalysed by porphobilinogen synthase: hemB (FGU64_04960).
4. Porphobilinogen => Hydroxymethylbilane. 4 Porphobilinogen + H2O <=> Hydroxymethylbilane + 4 Ammonia (R00084, EC 2.5.1.61). Catalysed by hydroxymethylbilane synthase: hemC (FGU64_12565).
5. Hydroxymethylbilane => Uroporphyrinogen III. Reaction R03165.
6. Uroporphyrinogen III => Precorrin 2. Reaction R03194 (cobA), as in step 1 of module M00925.
7. Precorrin 2 => Sirohydrochlorin. Precorrin 2 + NAD+ <=> Sirohydrochlorin + NADH + H+ (R03947, EC 1.3.1.76). Catalysed by uroporphyrin-III C-methyltransferase / precorrin-2 dehydrogenase / sirohydrochlorin ferrochelatase: cobA.
8. Sirohydrochlorin => Siroheme. Siroheme + 2 H+ <=> Fe2+ + Sirohydrochlorin (R02864, EC 4.99.1.4). Catalysed by uroporphyrin-III C-methyltransferase / precorrin-2 dehydrogenase / sirohydrochlorin ferrochelatase: cobA.

Heme biosynthesis, animals and fungi, glycine => heme (module M00868, partly present)
1. Glycine => 5-Aminolevulinate. Succinyl-CoA + Glycine <=> 5-Aminolevulinate + CoA + CO2 (R00830, EC 2.3.1.37). Catalysed by 5-aminolevulinate synthase: hemA (FGU64_20190).
2. 5-Aminolevulinate => Porphobilinogen. Reaction R00036 (hemB), as in step 3 of module M00846.
3. Porphobilinogen => Hydroxymethylbilane. Reaction R00084 (hemC), as in step 4 of module M00846.
4. Hydroxymethylbilane => Uroporphyrinogen III. Reaction R03165.
5. Uroporphyrinogen III => Coproporphyrinogen III. Reaction R03197.
6. Coproporphyrinogen III => Protoporphyrinogen IX. Coproporphyrinogen III + Oxygen <=> Protoporphyrinogen IX + 2 CO2 + 2 H2O (R03220, EC 1.3.3.3). Catalysed by coproporphyrinogen III oxidase: hemF (FGU64_07415).
7. Protoporphyrinogen IX => Protoporphyrin. Reaction R03222.
8. Protoporphyrin => Heme. Reaction R00310.

Further reactions
  Cobalt-sirohydrochlorin => Cobalt-factor III. Cobalt-sirohydrochlorin + S-Adenosyl-L-methionine <=> Cobalt-factor III + S-Adenosyl-L-homocysteine (R05808, EC 2.1.1.151). Catalysed by precorrin-2/cobalt-factor-2 C20-methyltransferase: FGU64_05700.
  Cobalt-precorrin 4 => Cobalt-precorrin 5A. Cobalt-precorrin 4 + S-Adenosyl-L-methionine <=> Cobalt-precorrin 5A + S-Adenosyl-L-homocysteine (R05810, EC 2.1.1.271). Catalysed by precorrin-4/cobalt-precorrin-4 C11-methyltransferase: cobM.
  Cobalt-dihydro-precorrin 6 => Cobalt-precorrin 7. Cobalt-dihydro-precorrin 6 + S-Adenosyl-L-methionine <=> Cobalt-precorrin 7 + S-Adenosyl-L-homocysteine + CO2 (R07774, EC 2.1.1.196). Catalysed by precorrin-6B C5,15-methyltransferase / cobalt-precorrin-6B C5,C15-methyltransferase: cbiE.
  Cobalt-precorrin 7 => Cobalt-precorrin 8. Cobalt-precorrin 7 + S-Adenosyl-L-methionine <=> Cobalt-precorrin 8 + S-Adenosyl-L-homocysteine (R07775, EC 2.1.1.289). Catalysed by precorrin-6B C5,15-methyltransferase / cobalt-precorrin-6B C5,C15-methyltransferase: cbiE.
  Protoporphyrinogen IX => Protoporphyrin. Protoporphyrinogen IX + 3 Acceptor <=> Protoporphyrin + 3 Reduced acceptor (R12605, EC 1.3.99.-). Catalysed by protoporphyrinogen IX oxidase: hemJ (FGU64_14475).
  Cob(I)yrinate a,c diamide => Adenosyl cobyrinate a,c diamide. Cob(I)yrinate a,c diamide + ATP <=> Adenosyl cobyrinate a,c diamide + Triphosphate (R05220, EC 2.5.1.17). Catalysed by cob(I)alamin adenosyltransferase: cobO.
  Fe2+ => Fe3+. Oxygen + 4 Fe2+ + 4 H+ <=> 4 Fe3+ + 2 H2O (R00078, EC 1.16.3.1). Catalysed by bacterioferritin: bfr (FGU64_16240).
  Heme => Heme O. Heme + H2O + trans,trans-Farnesyl diphosphate <=> Heme O + Diphosphate (R07411, EC 2.5.1.141). Catalysed by heme o synthase: FGU64_22330.
  Heme O => Heme A. Heme O + H2O + 2 Acceptor <=> Heme A + 2 Reduced acceptor (R07412, EC 1.17.99.9). Catalysed by heme a synthase: FGU64_04445.
  Heme => Biliverdin-IX-delta + Fe2+. Heme + 3 Reduced acceptor + 3 Oxygen <=> Biliverdin-IX-delta + CO + Fe2+ + 3 Acceptor + 3 H2O (R11816, EC 1.14.99.58). Catalysed by heme oxygenase (biliverdin-IX-beta and delta-forming): FGU64_07695.
  Heme => Biliverdin-IX-beta + Fe2+. Heme + 3 Reduced acceptor + 3 Oxygen <=> Biliverdin-IX-beta + CO + Fe2+ + 3 Acceptor + 3 H2O (R11817, EC 1.14.99.58). Catalysed by heme oxygenase (biliverdin-IX-beta and delta-forming): FGU64_07695.
  Cob(I)alamin => Cobamide coenzyme. ATP + Cob(I)alamin <=> Triphosphate + Cobamide coenzyme (R01492, EC 2.5.1.17). Catalysed by cob(I)alamin adenosyltransferase: cobO.
  Cobinamide => Adenosyl cobinamide. ATP + Cobinamide <=> Triphosphate + Adenosyl cobinamide (R07268, EC 2.5.1.17). Catalysed by cob(I)alamin adenosyltransferase: cobO.
